One subsystem of AGORA2 Staphylococcus aureus subsp aureus IS 122, a genome-scale metabolic model of Staphylococcus aureus subsp aureus IS 122, version 2.01: 13 reactions and 16 genes.

1. N-Acetylneuraminate lyase, EC 4.1.3.3
   N-acetylneuraminate → N-acetyl-D-mannosamine + Pyruvate  (cytosol)
   Genes: IS122_RS11655

2. N-Acetyl-D-Mannosamine Kinase, EC 2.7.1.60
   N-acetyl-D-mannosamine + ATP → N-acetyl-D-mannosamine 6-phosphate(2-) + ADP + H+  (cytosol)
   Genes: IS122_RS11660

3. N-acetylmannosamine 6-phosphate epimerase, EC 5.1.3.9
   N-acetyl-D-mannosamine 6-phosphate(2-) ⇌ N-acetyl-D-glucosamine 6-phosphate(2-)  (cytosol)
   Genes: IS122_RS11670

4. N-Acetylglucosamine-6-Phosphate Deacetylase, EC 3.5.1.25
   N-acetyl-D-glucosamine 6-phosphate(2-) + H2O → Acetate + D-Glucosamine 6-phosphate  (cytosol)
   Genes: IS122_RS04970

5. Glucosamine-6-Phosphate Deaminase, EC 3.5.99.6
   D-Glucosamine 6-phosphate + H2O → D-Fructose 6-phosphate + Ammonium  (cytosol)
   Genes: IS122_RS09510

6. Glutamine-Fructose-6-Phosphate Transaminase, EC 2.6.1.16
   D-Fructose 6-phosphate + L-glutamine → D-Glucosamine 6-phosphate + L-glutamate  (cytosol)
   Genes: 904783.3.2317.peg

7. UDP-N-acetyl-D-glucosamine 2-epimerase (Hydrolysis), EC 3.2.1.183, 5.1.3.14, 5.1.3.7
   H2O + UDP-N-acetyl-alpha-D-glucosamine(2-) ⇌ N-acetyl-D-mannosamine + H+ + UDP  (cytosol)
   Genes: IS122_RS16115 or IS122_RS14515 or IS122_RS14560

8. UDP-N-Acetylglucosamine Diphosphorylase, EC 2.7.7.23
   N-Acetyl-D-glucosamine 1-phosphate + H+ + UTP → Diphosphate + UDP-N-acetyl-alpha-D-glucosamine(2-)  (cytosol)
   Genes: 904783.3.1551_5_4.peg

9. UDP-N-acetylglucosamine 2-epimerase, EC 5.1.3.14
   UDP-N-acetyl-alpha-D-glucosamine(2-) ⇌ UDP-N-acetyl-D-mannosamine  (cytosol)
   Genes: IS122_RS16115 or IS122_RS14515 or IS122_RS14560

10. beta-1,4-N-acetylmannosaminyltransferase, EC 2.4.1.187
   UDP-N-acetyl-D-mannosamine + Undecaprenyl diphospho N-acetyl-glucosamine ⇌ N-Acetyl-beta-D-mannosaminyl-1,4-N-acetyl-D- glucosaminyldiphosphoundecaprenol + H+ + UDP  (cytosol)
   Genes: IS122_RS06610

11. UDP-N-acetyl-D-mannosamine oxidoreductase, EC 1.1.1.336
   H2O + 2 NAD+ + UDP-N-acetyl-D-mannosamine → 3 H+ + 2 NADH + UDP-N-acetyl-D-mannosaminouronate  (cytosol)
   Genes: IS122_RS14555

12. UDP-N-Acetylglucosamine 4-Epimerase, EC 5.1.3.7
   UDP-N-acetyl-alpha-D-glucosamine(2-) ⇌ UDP-N-acetyl-D-galactosamine(2-)  (cytosol)
   Genes: IS122_RS14550 or IS122_RS14375

13. UDP-N-acetylglucosamine 1-carboxyvinyltransferase (EC 2.5.1.7)
   Phosphoenolpyruvate + UDP-N-acetyl-alpha-D-glucosamine(2-) ⇌ phosphate + UDP-N-acetyl-3-O-(1-carboxyvinyl)-D-glucosamine  (cytosol)
   Genes: IS122_RS16170 or IS122_RS16050

Subsystem: Aminosugar metabolism